One subsystem of Astrocyte with PAP GSMM (SchroederLabWSU/ecMMU1868-TPS), a genome-scale metabolic model of Mus musculus: 1421 reactions and 65 genes (part 5 of 12).

- threo-isomer of fluvastain [cytoplasm] → threo-isomer of fluvastain [extracellular]. Exit of threo-isomer of fluvastain into hepatic vein for excretion in urine, no gene assigned.
- threo-isomer of fluvastain [extracellular] → threo-isomer of fluvastain [cytoplasm]. Exit of threo-isomer of fluvastain into hepatic vein for excretion in urine (reversible), no gene assigned.
- Bicarbonate [extracellular] + 1155.67 prot_Q99K89 [cytoplasm] + pitavastatin [cytoplasm] → Bicarbonate [cytoplasm] + pitavastatin [extracellular]. Uptake of pitavastatin by enterocytes (reversible), encoded by Slco1a5.
- Bicarbonate [cytoplasm] + 1155.67 prot_Q99K89 [cytoplasm] + pitavastatin [extracellular] → Bicarbonate [extracellular] + pitavastatin [cytoplasm]. Uptake of pitavastatin by enterocytes, encoded by Slco1a5.
- Bicarbonate [extracellular] + 0.0292857 prot_Q8BZU3 [cytoplasm] + pitavastatin [cytoplasm] → Bicarbonate [cytoplasm] + pitavastatin [extracellular]. Uptake of pitavastatin by enterocytes (reversible), encoded by Slco2b1.
- Bicarbonate [cytoplasm] + 0.0292857 prot_Q8BZU3 [cytoplasm] + pitavastatin [extracellular] → Bicarbonate [extracellular] + pitavastatin [cytoplasm]. Uptake of pitavastatin by enterocytes, encoded by Slco2b1.
- Bicarbonate [extracellular] + 0.0292857 prot_Q8BZU3 [cytoplasm] + pravastatin [cytoplasm] → Bicarbonate [cytoplasm] + pravastatin [extracellular]. Uptake of pravastatin by enterocytes (reversible), encoded by Slco2b1.
- Bicarbonate [cytoplasm] + 0.0292857 prot_Q8BZU3 [cytoplasm] + pravastatin [extracellular] → Bicarbonate [extracellular] + pravastatin [cytoplasm]. Uptake of pravastatin by enterocytes, encoded by Slco2b1.
- Bicarbonate [extracellular] + 159.862 prot_Q99K89 [cytoplasm] + rosuvastatin [cytoplasm] → Bicarbonate [cytoplasm] + rosuvastatin [extracellular]. Uptake of rosuvastatin by enterocytes (reversible), encoded by Slco1a5.
- Bicarbonate [cytoplasm] + 159.862 prot_Q99K89 [cytoplasm] + rosuvastatin [extracellular] → Bicarbonate [extracellular] + rosuvastatin [cytoplasm]. Uptake of rosuvastatin by enterocytes, encoded by Slco1a5.
- Bicarbonate [extracellular] + 0.0292857 prot_Q8BZU3 [cytoplasm] + rosuvastatin [cytoplasm] → Bicarbonate [cytoplasm] + rosuvastatin [extracellular]. Uptake of rosuvastatin by enterocytes (reversible), encoded by Slco2b1.
- Bicarbonate [cytoplasm] + 0.0292857 prot_Q8BZU3 [cytoplasm] + rosuvastatin [extracellular] → Bicarbonate [extracellular] + rosuvastatin [cytoplasm]. Uptake of rosuvastatin by enterocytes, encoded by Slco2b1.
- Bicarbonate [extracellular] + 0.0292857 prot_Q8BZU3 [cytoplasm] + simvastatin lactone form [cytoplasm] → Bicarbonate [cytoplasm] + simvastatin lactone form [extracellular]. Uptake of simvastatin by hepatocytes (reversible), encoded by Slco2b1.
- Bicarbonate [cytoplasm] + 0.0292857 prot_Q8BZU3 [cytoplasm] + simvastatin lactone form [extracellular] → Bicarbonate [extracellular] + simvastatin lactone form [cytoplasm]. Uptake of simvastatin by hepatocytes, encoded by Slco2b1.
- Bicarbonate [extracellular] + Torasemide [cytoplasm] → Bicarbonate [cytoplasm] + Torasemide [extracellular]. Uptake of torasemide into enterocytes via antiport (reversible), no gene assigned.
- Bicarbonate [cytoplasm] + Torasemide [extracellular] → Bicarbonate [extracellular] + Torasemide [cytoplasm]. Uptake of torasemide into enterocytes via antiport, no gene assigned.
- Chloride [extracellular] + Torasemide [cytoplasm] → Chloride [cytoplasm] + Torasemide [extracellular]. Efflux of Torasemide into hepatic vein, no gene assigned.
- Chloride [cytoplasm] + Losartan-E3174/ losartan-M6 [extracellular] → Chloride [extracellular] + Losartan-E3174/ losartan-M6 [cytoplasm]. Uptake of Losartan-E3174 into hepatocytes, no gene assigned.
- Chloride [extracellular] + Losartan-E3174/ losartan-M6 [cytoplasm] → Chloride [cytoplasm] + Losartan-E3174/ losartan-M6 [extracellular]. Uptake of Losartan-E3174 into hepatocytes (reversible), no gene assigned.
- Chloride [cytoplasm] + Losartan-N2-glucuronide / Losartan-M7 [extracellular] → Chloride [extracellular] + Losartan-N2-glucuronide / Losartan-M7 [cytoplasm]. Uptake of Losartan-N2-glucuronide / Losartan-M7 into hepatocytes, no gene assigned.
- Chloride [extracellular] + Losartan-N2-glucuronide / Losartan-M7 [cytoplasm] → Chloride [cytoplasm] + Losartan-N2-glucuronide / Losartan-M7 [extracellular]. Uptake of Losartan-N2-glucuronide / Losartan-M7 into hepatocytes (reversible), no gene assigned.
- Chloride [cytoplasm] + Losartan [extracellular] → Chloride [extracellular] + Losartan [cytoplasm]. Uptake of losartan via antiport into enterocytes, no gene assigned.
- Chloride [extracellular] + Losartan [cytoplasm] → Chloride [cytoplasm] + Losartan [extracellular]. Uptake of losartan via antiport into enterocytes (reversible), no gene assigned.
- Chloride [cytoplasm] + Torasemide-M1 [extracellular] → Chloride [extracellular] + Torasemide-M1 [cytoplasm]. Efflux of Torasemide-M1 into hepatic vein (reversible), no gene assigned.
- Chloride [extracellular] + Torasemide-M1 [cytoplasm] → Chloride [cytoplasm] + Torasemide-M1 [extracellular]. Efflux of Torasemide-M1 into hepatic vein, no gene assigned.
- Chloride [cytoplasm] + Torasemide-M3 [extracellular] → Chloride [extracellular] + Torasemide-M3 [cytoplasm]. Efflux of Torasemide-M3 into hepatic vein (reversible), no gene assigned.
- Chloride [extracellular] + Torasemide-M3 [cytoplasm] → Chloride [cytoplasm] + Torasemide-M3 [extracellular]. Efflux of Torasemide-M3 into hepatic vein, no gene assigned.
- Chloride [cytoplasm] + Torasemide-M5 [extracellular] → Chloride [extracellular] + Torasemide-M5 [cytoplasm]. Efflux of Torasemide-M5 into hepatic vein (reversible), no gene assigned.
- Chloride [extracellular] + Torasemide-M5 [cytoplasm] → Chloride [cytoplasm] + Torasemide-M5 [extracellular]. Efflux of Torasemide-M5 into hepatic vein, no gene assigned.
- Chloride [cytoplasm] + Torasemide [extracellular] → Chloride [extracellular] + Torasemide [cytoplasm]. Efflux of Torasemide into hepatic vein (reversible), no gene assigned.
- 2-Oxoglutarate [extracellular] + Sodium [cytoplasm] + 47.2514 prot_Q8VC69 [cytoplasm] + Torasemide [cytoplasm] → 2-Oxoglutarate [cytoplasm] + Sodium [extracellular] + Torasemide [extracellular]. Uptake of torasemide into hepatocytes via OAT1 (reversible), encoded by Slc22a6.
- 2-Oxoglutarate [cytoplasm] + Sodium [extracellular] + 47.2514 prot_Q8VC69 [cytoplasm] + Torasemide [extracellular] → 2-Oxoglutarate [extracellular] + Sodium [cytoplasm] + Torasemide [cytoplasm]. Uptake of torasemide into hepatocytes via OAT1, encoded by Slc22a6.
- Torasemide [cytoplasm] → Torasemide [endoplasmic_reticulum]. TMDitr, no gene assigned.
- Proton [endoplasmic_reticulum] + Nicotinamide Adenine Dinucleotide Phosphate - Reduced [endoplasmic_reticulum] + Oxygen [endoplasmic_reticulum] + 288.067 prot_D6RJ25 [cytoplasm] + Torasemide [endoplasmic_reticulum] → Water [endoplasmic_reticulum] + Nicotinamide Adenine Dinucleotide Phosphate [endoplasmic_reticulum] + Torasemide-M1 [endoplasmic_reticulum]. Tolyl methylhydroxylation of torasemide in hepatocytes, encoded by Cyp2c66.
- Torasemide-M1 [endoplasmic_reticulum] → Torasemide-M1 [cytoplasm]. TMDM1itr, no gene assigned.
- Torasemide-M1 [cytoplasm] → Torasemide-M1 [endoplasmic_reticulum]. TMDM1itr (reversible), no gene assigned.
- Oxygen [endoplasmic_reticulum] + 0.0167098 prot_D6RJ25 [cytoplasm] + Torasemide-M1 [endoplasmic_reticulum] → Water [endoplasmic_reticulum] + Proton [endoplasmic_reticulum] + Torasemide-M5 [endoplasmic_reticulum]. Oxidation of torasemide-M1 to M5 in hepatocytes, encoded by Cyp2c66.
- Torasemide-M5 [endoplasmic_reticulum] → Torasemide-M5 [cytoplasm]. TMDM5itr (reversible), no gene assigned.
- Torasemide-M5 [cytoplasm] → Torasemide-M5 [endoplasmic_reticulum]. TMDM5itr, no gene assigned.
- Oxygen [endoplasmic_reticulum] + 0.127567 prot_Q148B1 [cytoplasm] + Torasemide-M1 [endoplasmic_reticulum] → Water [endoplasmic_reticulum] + Proton [endoplasmic_reticulum] + Torasemide-M5 [endoplasmic_reticulum]. Oxidation of torasemide-M1 to M5 in hepatocytes, encoded by Cyp2c65.
- Proton [endoplasmic_reticulum] + Nicotinamide Adenine Dinucleotide Phosphate - Reduced [endoplasmic_reticulum] + Oxygen [endoplasmic_reticulum] + 0.127567 prot_Q148B1 [cytoplasm] + Torasemide [endoplasmic_reticulum] → Water [endoplasmic_reticulum] + Nicotinamide Adenine Dinucleotide Phosphate [endoplasmic_reticulum] + Torasemide-M1 [endoplasmic_reticulum]. Tolyl methylhydroxylation of torasemide in hepatocytes, encoded by Cyp2c65.
- Proton [endoplasmic_reticulum] + Nicotinamide Adenine Dinucleotide Phosphate - Reduced [endoplasmic_reticulum] + Oxygen [endoplasmic_reticulum] + 0.915963 prot_standard [cytoplasm] + Torasemide [endoplasmic_reticulum] → Water [endoplasmic_reticulum] + Nicotinamide Adenine Dinucleotide Phosphate [endoplasmic_reticulum] + Torasemide-M3 [endoplasmic_reticulum]. Hydroxylation of torasemide to torasemide-M3 in hepatocytes, no gene assigned.
- Torasemide-M3 [endoplasmic_reticulum] → Torasemide-M3 [cytoplasm]. TMDM3itr (reversible), no gene assigned.
- Torasemide-M3 [cytoplasm] → Torasemide-M3 [endoplasmic_reticulum]. TMDM3itr, no gene assigned.
- Torasemide [endoplasmic_reticulum] → Torasemide [cytoplasm]. TMDitr (reversible), no gene assigned.
- Torasemide [cytoplasm] → Torasemide [extracellular]. Uptake of torasemide into enterocytes via diffusion (reversible), no gene assigned.
- Torasemide [extracellular] → Torasemide [cytoplasm]. Uptake of torasemide into enterocytes via diffusion, no gene assigned.
- Losartan [extracellular] → Losartan [cytoplasm]. Uptake of losartan via diffusion into enterocytes, no gene assigned.
- Losartan [cytoplasm] → Losartan [endoplasmic_reticulum]. LSTNitr, no gene assigned.
- Losartan [endoplasmic_reticulum] + Oxygen [endoplasmic_reticulum] + 269.115 prot_D6RJ25 [cytoplasm] → Water [endoplasmic_reticulum] + Proton [endoplasmic_reticulum] + Losartan-E3174/ losartan-M6 [endoplasmic_reticulum]. Oxidation of losartan to active metabolite EXP3174 (M6) in hepatocytes, encoded by Cyp2c66.
- Losartan-E3174/ losartan-M6 [endoplasmic_reticulum] → Losartan-E3174/ losartan-M6 [cytoplasm]. LST4EXPitr, no gene assigned.
- Losartan-E3174/ losartan-M6 [cytoplasm] → Losartan-E3174/ losartan-M6 [extracellular]. Uptake of Losartan-E3174 into hepatocytes via diffusion (reversible), no gene assigned.
- Losartan-E3174/ losartan-M6 [extracellular] → Losartan-E3174/ losartan-M6 [cytoplasm]. Uptake of Losartan-E3174 into hepatocytes via diffusion, no gene assigned.
- Losartan-E3174/ losartan-M6 [cytoplasm] → Losartan-E3174/ losartan-M6 [endoplasmic_reticulum]. LST4EXPitr (reversible), no gene assigned.
- Losartan-E3174/ losartan-M6 [endoplasmic_reticulum] + 0.915963 prot_standard [cytoplasm] + Uridine-5'-Diphosphate-Glucuronate [endoplasmic_reticulum] → Losartan-M4 (glucuronide derivative) [endoplasmic_reticulum] + Uridine Diphosphate [endoplasmic_reticulum]. Glucuronidation of losartan-M6 to losartan-M4 in hepatocytes, no gene assigned.
- Losartan-M4 (glucuronide derivative) [endoplasmic_reticulum] → Losartan-M4 (glucuronide derivative) [cytoplasm]. LSTNM4itr (reversible), no gene assigned.
- Losartan-M4 (glucuronide derivative) [cytoplasm] → Losartan-M4 (glucuronide derivative) [endoplasmic_reticulum]. LSTNM4itr, no gene assigned.
- Losartan-M4 (glucuronide derivative) [cytoplasm] → Losartan-M4 (glucuronide derivative) [extracellular]. Efflux of Losartan-M4 (glucuronide derivative) into hepatic vein, no gene assigned.
- Losartan-M4 (glucuronide derivative) [extracellular] → Losartan-M4 (glucuronide derivative) [cytoplasm]. Efflux of Losartan-M4 (glucuronide derivative) into hepatic vein (reversible), no gene assigned.
- Losartan [endoplasmic_reticulum] + Oxygen [endoplasmic_reticulum] + 1.08636 prot_Q9JMA7 [cytoplasm] → Water [endoplasmic_reticulum] + Proton [endoplasmic_reticulum] + Losartan-E3174/ losartan-M6 [endoplasmic_reticulum]. Oxidation of losartan to active metabolite EXP3174 (M6) in hepatocytes, encoded by Cyp3a41b.
- Losartan [endoplasmic_reticulum] + Oxygen [endoplasmic_reticulum] + 0.127567 prot_Q148B1 [cytoplasm] → Water [endoplasmic_reticulum] + Proton [endoplasmic_reticulum] + Losartan-E3174/ losartan-M6 [endoplasmic_reticulum]. Oxidation of losartan to active metabolite EXP3174 (M6) in hepatocytes, encoded by Cyp2c65.
- Losartan [endoplasmic_reticulum] + Oxygen [endoplasmic_reticulum] + 0.621526 prot_D3Z707 [cytoplasm] → Water [endoplasmic_reticulum] + Proton [endoplasmic_reticulum] + Losartan-E3174/ losartan-M6 [endoplasmic_reticulum]. Oxidation of losartan to active metabolite EXP3174 (M6) in hepatocytes, encoded by Cyp3a25.
- Losartan [endoplasmic_reticulum] + Oxygen [endoplasmic_reticulum] + 2.23172 prot_Q3UW87 [cytoplasm] → Water [endoplasmic_reticulum] + Proton [endoplasmic_reticulum] + Losartan-E3174/ losartan-M6 [endoplasmic_reticulum]. Oxidation of losartan to active metabolite EXP3174 (M6) in hepatocytes, encoded by Cyp3a13.
- Losartan [endoplasmic_reticulum] + Oxygen [endoplasmic_reticulum] + 1.36025 prot_Q2KHL4 [cytoplasm] → Water [endoplasmic_reticulum] + Proton [endoplasmic_reticulum] + Losartan-E3174/ losartan-M6 [endoplasmic_reticulum]. Oxidation of losartan to active metabolite EXP3174 (M6) in hepatocytes, encoded by Cyp3a16.
- Losartan [endoplasmic_reticulum] + Oxygen [endoplasmic_reticulum] + 5.52745 prot_Q9EQW4 [cytoplasm] → Water [endoplasmic_reticulum] + Proton [endoplasmic_reticulum] + Losartan-E3174/ losartan-M6 [endoplasmic_reticulum]. Oxidation of losartan to active metabolite EXP3174 (M6) in hepatocytes, encoded by Cyp3a44.
- Losartan [endoplasmic_reticulum] + Oxygen [endoplasmic_reticulum] + 1.61021 prot_Q3UEN8 [cytoplasm] → Water [endoplasmic_reticulum] + Proton [endoplasmic_reticulum] + Losartan-E3174/ losartan-M6 [endoplasmic_reticulum]. Oxidation of losartan to active metabolite EXP3174 (M6) in hepatocytes, encoded by Cyp3a11.
- Losartan [endoplasmic_reticulum] + Oxygen [endoplasmic_reticulum] + 2.9974 prot_A0A0G2JE14 [cytoplasm] → Water [endoplasmic_reticulum] + Proton [endoplasmic_reticulum] + Losartan-E3174/ losartan-M6 [endoplasmic_reticulum]. Oxidation of losartan to active metabolite EXP3174 (M6) in hepatocytes, encoded by Cyp3a59.
- Losartan [endoplasmic_reticulum] + Oxygen [endoplasmic_reticulum] + 7.15903 prot_D3YYZ0 [cytoplasm] → Water [endoplasmic_reticulum] + Proton [endoplasmic_reticulum] + Losartan-E3174/ losartan-M6 [endoplasmic_reticulum]. Oxidation of losartan to active metabolite EXP3174 (M6) in hepatocytes, encoded by Cyp3a57.
- Losartan [endoplasmic_reticulum] + 0.0117232 prot_Q6XL46 [cytoplasm] + Uridine-5'-Diphosphate-Glucuronate [endoplasmic_reticulum] → Losartan-N1-glucuronide [endoplasmic_reticulum] + Uridine Diphosphate [endoplasmic_reticulum]. Formation of losartan-N1-glucuronide in hepatocytes, encoded by Ugt1a9.
- Losartan-N1-glucuronide [endoplasmic_reticulum] → Losartan-N1-glucuronide [cytoplasm]. LSTN1GLUCitr (reversible), no gene assigned.
- Losartan-N1-glucuronide [cytoplasm] → Losartan-N1-glucuronide [endoplasmic_reticulum]. LSTN1GLUCitr, no gene assigned.
- Losartan-N1-glucuronide [cytoplasm] → Losartan-N1-glucuronide [extracellular]. Efflux of Losartan-N1-glucuronide into hepatic vein, no gene assigned.
- Losartan-N1-glucuronide [extracellular] → Losartan-N1-glucuronide [cytoplasm]. Efflux of Losartan-N1-glucuronide into hepatic vein (reversible), no gene assigned.
- Losartan [endoplasmic_reticulum] + 0.00440014 prot_D3Z7G0 [cytoplasm] + Uridine-5'-Diphosphate-Glucuronate [endoplasmic_reticulum] → Losartan-N1-glucuronide [endoplasmic_reticulum] + Uridine Diphosphate [endoplasmic_reticulum]. Formation of losartan-N1-glucuronide in hepatocytes, encoded by Ugt1a10.
- Proton [endoplasmic_reticulum] + Losartan [endoplasmic_reticulum] + Nicotinamide Adenine Dinucleotide Phosphate - Reduced [endoplasmic_reticulum] + Oxygen [endoplasmic_reticulum] + 269.115 prot_D6RJ25 [cytoplasm] → Water [endoplasmic_reticulum] + Losartan-M1 [endoplasmic_reticulum] + Nicotinamide Adenine Dinucleotide Phosphate [endoplasmic_reticulum]. Oxidation of losartan to Losartan-M1 in hepatocytes, encoded by Cyp2c66.
- Losartan-M1 [endoplasmic_reticulum] → Losartan-M1 [cytoplasm]. LSTNM1itr (reversible), no gene assigned.
- Losartan-M1 [cytoplasm] → Losartan-M1 [endoplasmic_reticulum]. LSTNM1itr, no gene assigned.
- Losartan-M1 [cytoplasm] → Losartan-M1 [extracellular]. Efflux of Losartan-M1 into hepatic vein, no gene assigned.
- Losartan-M1 [extracellular] → Losartan-M1 [cytoplasm]. Efflux of Losartan-M1 into hepatic vein (reversible), no gene assigned.
- Proton [endoplasmic_reticulum] + Losartan [endoplasmic_reticulum] + Nicotinamide Adenine Dinucleotide Phosphate - Reduced [endoplasmic_reticulum] + Oxygen [endoplasmic_reticulum] + 0.224103 prot_Q9JMA7 [cytoplasm] → Water [endoplasmic_reticulum] + Losartan-M1 [endoplasmic_reticulum] + Nicotinamide Adenine Dinucleotide Phosphate [endoplasmic_reticulum]. Oxidation of losartan to Losartan-M1 in hepatocytes, encoded by Cyp3a41b.
- Proton [endoplasmic_reticulum] + Losartan [endoplasmic_reticulum] + Nicotinamide Adenine Dinucleotide Phosphate - Reduced [endoplasmic_reticulum] + Oxygen [endoplasmic_reticulum] + 0.127567 prot_Q148B1 [cytoplasm] → Water [endoplasmic_reticulum] + Losartan-M1 [endoplasmic_reticulum] + Nicotinamide Adenine Dinucleotide Phosphate [endoplasmic_reticulum]. Oxidation of losartan to Losartan-M1 in hepatocytes, encoded by Cyp2c65.
- Proton [endoplasmic_reticulum] + Losartan [endoplasmic_reticulum] + Nicotinamide Adenine Dinucleotide Phosphate - Reduced [endoplasmic_reticulum] + Oxygen [endoplasmic_reticulum] + 0.13059 prot_D3Z707 [cytoplasm] → Water [endoplasmic_reticulum] + Losartan-M1 [endoplasmic_reticulum] + Nicotinamide Adenine Dinucleotide Phosphate [endoplasmic_reticulum]. Oxidation of losartan to Losartan-M1 in hepatocytes, encoded by Cyp3a25.
- Proton [endoplasmic_reticulum] + Losartan [endoplasmic_reticulum] + Nicotinamide Adenine Dinucleotide Phosphate - Reduced [endoplasmic_reticulum] + Oxygen [endoplasmic_reticulum] + 0.526455 prot_Q3UW87 [cytoplasm] → Water [endoplasmic_reticulum] + Losartan-M1 [endoplasmic_reticulum] + Nicotinamide Adenine Dinucleotide Phosphate [endoplasmic_reticulum]. Oxidation of losartan to Losartan-M1 in hepatocytes, encoded by Cyp3a13.
- Proton [endoplasmic_reticulum] + Losartan [endoplasmic_reticulum] + Nicotinamide Adenine Dinucleotide Phosphate - Reduced [endoplasmic_reticulum] + Oxygen [endoplasmic_reticulum] + 0.357375 prot_Q2KHL4 [cytoplasm] → Water [endoplasmic_reticulum] + Losartan-M1 [endoplasmic_reticulum] + Nicotinamide Adenine Dinucleotide Phosphate [endoplasmic_reticulum]. Oxidation of losartan to Losartan-M1 in hepatocytes, encoded by Cyp3a16.
- Proton [endoplasmic_reticulum] + Losartan [endoplasmic_reticulum] + Nicotinamide Adenine Dinucleotide Phosphate - Reduced [endoplasmic_reticulum] + Oxygen [endoplasmic_reticulum] + 3.34191 prot_Q9EQW4 [cytoplasm] → Water [endoplasmic_reticulum] + Losartan-M1 [endoplasmic_reticulum] + Nicotinamide Adenine Dinucleotide Phosphate [endoplasmic_reticulum]. Oxidation of losartan to Losartan-M1 in hepatocytes, encoded by Cyp3a44.
- Proton [endoplasmic_reticulum] + Losartan [endoplasmic_reticulum] + Nicotinamide Adenine Dinucleotide Phosphate - Reduced [endoplasmic_reticulum] + Oxygen [endoplasmic_reticulum] + 0.304686 prot_Q3UEN8 [cytoplasm] → Water [endoplasmic_reticulum] + Losartan-M1 [endoplasmic_reticulum] + Nicotinamide Adenine Dinucleotide Phosphate [endoplasmic_reticulum]. Oxidation of losartan to Losartan-M1 in hepatocytes, encoded by Cyp3a11.
- Proton [endoplasmic_reticulum] + Losartan [endoplasmic_reticulum] + Nicotinamide Adenine Dinucleotide Phosphate - Reduced [endoplasmic_reticulum] + Oxygen [endoplasmic_reticulum] + 0.228801 prot_A0A0G2JE14 [cytoplasm] → Water [endoplasmic_reticulum] + Losartan-M1 [endoplasmic_reticulum] + Nicotinamide Adenine Dinucleotide Phosphate [endoplasmic_reticulum]. Oxidation of losartan to Losartan-M1 in hepatocytes, encoded by Cyp3a59.
- Proton [endoplasmic_reticulum] + Losartan [endoplasmic_reticulum] + Nicotinamide Adenine Dinucleotide Phosphate - Reduced [endoplasmic_reticulum] + Oxygen [endoplasmic_reticulum] + 1.23229 prot_D3YYZ0 [cytoplasm] → Water [endoplasmic_reticulum] + Losartan-M1 [endoplasmic_reticulum] + Nicotinamide Adenine Dinucleotide Phosphate [endoplasmic_reticulum]. Oxidation of losartan to Losartan-M1 in hepatocytes, encoded by Cyp3a57.
- Proton [endoplasmic_reticulum] + Losartan [endoplasmic_reticulum] + Nicotinamide Adenine Dinucleotide Phosphate - Reduced [endoplasmic_reticulum] + Oxygen [endoplasmic_reticulum] + 269.115 prot_D6RJ25 [cytoplasm] → Water [endoplasmic_reticulum] + Losartan-M2 [endoplasmic_reticulum] + Nicotinamide Adenine Dinucleotide Phosphate [endoplasmic_reticulum]. Oxidation of losartan to Losartan-M2 in hepatocytes, encoded by Cyp2c66.
- Losartan-M2 [endoplasmic_reticulum] → Losartan-M2 [cytoplasm]. LSTNM2itr (reversible), no gene assigned.
- Losartan-M2 [cytoplasm] → Losartan-M2 [endoplasmic_reticulum]. LSTNM2itr, no gene assigned.
- Losartan-M2 [cytoplasm] → Losartan-M2 [extracellular]. Efflux of Losartan-M2 into hepatic vein, no gene assigned.
- Losartan-M2 [extracellular] → Losartan-M2 [cytoplasm]. Efflux of Losartan-M2 into hepatic vein (reversible), no gene assigned.
- Proton [endoplasmic_reticulum] + Losartan [endoplasmic_reticulum] + Nicotinamide Adenine Dinucleotide Phosphate - Reduced [endoplasmic_reticulum] + Oxygen [endoplasmic_reticulum] + 0.224103 prot_Q9JMA7 [cytoplasm] → Water [endoplasmic_reticulum] + Losartan-M2 [endoplasmic_reticulum] + Nicotinamide Adenine Dinucleotide Phosphate [endoplasmic_reticulum]. Oxidation of losartan to Losartan-M2 in hepatocytes, encoded by Cyp3a41b.
- Proton [endoplasmic_reticulum] + Losartan [endoplasmic_reticulum] + Nicotinamide Adenine Dinucleotide Phosphate - Reduced [endoplasmic_reticulum] + Oxygen [endoplasmic_reticulum] + 0.127567 prot_Q148B1 [cytoplasm] → Water [endoplasmic_reticulum] + Losartan-M2 [endoplasmic_reticulum] + Nicotinamide Adenine Dinucleotide Phosphate [endoplasmic_reticulum]. Oxidation of losartan to Losartan-M2 in hepatocytes, encoded by Cyp2c65.
- Proton [endoplasmic_reticulum] + Losartan [endoplasmic_reticulum] + Nicotinamide Adenine Dinucleotide Phosphate - Reduced [endoplasmic_reticulum] + Oxygen [endoplasmic_reticulum] + 0.13059 prot_D3Z707 [cytoplasm] → Water [endoplasmic_reticulum] + Losartan-M2 [endoplasmic_reticulum] + Nicotinamide Adenine Dinucleotide Phosphate [endoplasmic_reticulum]. Oxidation of losartan to Losartan-M2 in hepatocytes, encoded by Cyp3a25.
- Proton [endoplasmic_reticulum] + Losartan [endoplasmic_reticulum] + Nicotinamide Adenine Dinucleotide Phosphate - Reduced [endoplasmic_reticulum] + Oxygen [endoplasmic_reticulum] + 0.526455 prot_Q3UW87 [cytoplasm] → Water [endoplasmic_reticulum] + Losartan-M2 [endoplasmic_reticulum] + Nicotinamide Adenine Dinucleotide Phosphate [endoplasmic_reticulum]. Oxidation of losartan to Losartan-M2 in hepatocytes, encoded by Cyp3a13.
- Proton [endoplasmic_reticulum] + Losartan [endoplasmic_reticulum] + Nicotinamide Adenine Dinucleotide Phosphate - Reduced [endoplasmic_reticulum] + Oxygen [endoplasmic_reticulum] + 0.357375 prot_Q2KHL4 [cytoplasm] → Water [endoplasmic_reticulum] + Losartan-M2 [endoplasmic_reticulum] + Nicotinamide Adenine Dinucleotide Phosphate [endoplasmic_reticulum]. Oxidation of losartan to Losartan-M2 in hepatocytes, encoded by Cyp3a16.
- Proton [endoplasmic_reticulum] + Losartan [endoplasmic_reticulum] + Nicotinamide Adenine Dinucleotide Phosphate - Reduced [endoplasmic_reticulum] + Oxygen [endoplasmic_reticulum] + 3.34191 prot_Q9EQW4 [cytoplasm] → Water [endoplasmic_reticulum] + Losartan-M2 [endoplasmic_reticulum] + Nicotinamide Adenine Dinucleotide Phosphate [endoplasmic_reticulum]. Oxidation of losartan to Losartan-M2 in hepatocytes, encoded by Cyp3a44.
- Proton [endoplasmic_reticulum] + Losartan [endoplasmic_reticulum] + Nicotinamide Adenine Dinucleotide Phosphate - Reduced [endoplasmic_reticulum] + Oxygen [endoplasmic_reticulum] + 0.304686 prot_Q3UEN8 [cytoplasm] → Water [endoplasmic_reticulum] + Losartan-M2 [endoplasmic_reticulum] + Nicotinamide Adenine Dinucleotide Phosphate [endoplasmic_reticulum]. Oxidation of losartan to Losartan-M2 in hepatocytes, encoded by Cyp3a11.
- Proton [endoplasmic_reticulum] + Losartan [endoplasmic_reticulum] + Nicotinamide Adenine Dinucleotide Phosphate - Reduced [endoplasmic_reticulum] + Oxygen [endoplasmic_reticulum] + 0.228801 prot_A0A0G2JE14 [cytoplasm] → Water [endoplasmic_reticulum] + Losartan-M2 [endoplasmic_reticulum] + Nicotinamide Adenine Dinucleotide Phosphate [endoplasmic_reticulum]. Oxidation of losartan to Losartan-M2 in hepatocytes, encoded by Cyp3a59.
- Proton [endoplasmic_reticulum] + Losartan [endoplasmic_reticulum] + Nicotinamide Adenine Dinucleotide Phosphate - Reduced [endoplasmic_reticulum] + Oxygen [endoplasmic_reticulum] + 1.23229 prot_D3YYZ0 [cytoplasm] → Water [endoplasmic_reticulum] + Losartan-M2 [endoplasmic_reticulum] + Nicotinamide Adenine Dinucleotide Phosphate [endoplasmic_reticulum]. Oxidation of losartan to Losartan-M2 in hepatocytes, encoded by Cyp3a57.
- Proton [endoplasmic_reticulum] + Losartan [endoplasmic_reticulum] + Nicotinamide Adenine Dinucleotide Phosphate - Reduced [endoplasmic_reticulum] + Oxygen [endoplasmic_reticulum] + 269.115 prot_D6RJ25 [cytoplasm] → Water [endoplasmic_reticulum] + Losartan-M5 [endoplasmic_reticulum] + Nicotinamide Adenine Dinucleotide Phosphate [endoplasmic_reticulum]. Oxidation of losartan to Losartan-M5 in hepatocytes, encoded by Cyp2c66.
- Losartan-M5 [endoplasmic_reticulum] → Losartan-M5 [cytoplasm]. LSTNM5itr (reversible), no gene assigned.
- Losartan-M5 [cytoplasm] → Losartan-M5 [endoplasmic_reticulum]. LSTNM5itr, no gene assigned.
- Losartan-M5 [cytoplasm] → Losartan-M5 [extracellular]. Efflux of Losartan-M5 into hepatic vein, no gene assigned.
- Losartan-M5 [extracellular] → Losartan-M5 [cytoplasm]. Efflux of Losartan-M5 into hepatic vein (reversible), no gene assigned.
- Proton [endoplasmic_reticulum] + Losartan [endoplasmic_reticulum] + Nicotinamide Adenine Dinucleotide Phosphate - Reduced [endoplasmic_reticulum] + Oxygen [endoplasmic_reticulum] + 0.224103 prot_Q9JMA7 [cytoplasm] → Water [endoplasmic_reticulum] + Losartan-M5 [endoplasmic_reticulum] + Nicotinamide Adenine Dinucleotide Phosphate [endoplasmic_reticulum]. Oxidation of losartan to Losartan-M5 in hepatocytes, encoded by Cyp3a41b.
- Proton [endoplasmic_reticulum] + Losartan [endoplasmic_reticulum] + Nicotinamide Adenine Dinucleotide Phosphate - Reduced [endoplasmic_reticulum] + Oxygen [endoplasmic_reticulum] + 0.127567 prot_Q148B1 [cytoplasm] → Water [endoplasmic_reticulum] + Losartan-M5 [endoplasmic_reticulum] + Nicotinamide Adenine Dinucleotide Phosphate [endoplasmic_reticulum]. Oxidation of losartan to Losartan-M5 in hepatocytes, encoded by Cyp2c65.
- Proton [endoplasmic_reticulum] + Losartan [endoplasmic_reticulum] + Nicotinamide Adenine Dinucleotide Phosphate - Reduced [endoplasmic_reticulum] + Oxygen [endoplasmic_reticulum] + 0.13059 prot_D3Z707 [cytoplasm] → Water [endoplasmic_reticulum] + Losartan-M5 [endoplasmic_reticulum] + Nicotinamide Adenine Dinucleotide Phosphate [endoplasmic_reticulum]. Oxidation of losartan to Losartan-M5 in hepatocytes, encoded by Cyp3a25.
- Proton [endoplasmic_reticulum] + Losartan [endoplasmic_reticulum] + Nicotinamide Adenine Dinucleotide Phosphate - Reduced [endoplasmic_reticulum] + Oxygen [endoplasmic_reticulum] + 0.526455 prot_Q3UW87 [cytoplasm] → Water [endoplasmic_reticulum] + Losartan-M5 [endoplasmic_reticulum] + Nicotinamide Adenine Dinucleotide Phosphate [endoplasmic_reticulum]. Oxidation of losartan to Losartan-M5 in hepatocytes, encoded by Cyp3a13.
- Proton [endoplasmic_reticulum] + Losartan [endoplasmic_reticulum] + Nicotinamide Adenine Dinucleotide Phosphate - Reduced [endoplasmic_reticulum] + Oxygen [endoplasmic_reticulum] + 0.357375 prot_Q2KHL4 [cytoplasm] → Water [endoplasmic_reticulum] + Losartan-M5 [endoplasmic_reticulum] + Nicotinamide Adenine Dinucleotide Phosphate [endoplasmic_reticulum]. Oxidation of losartan to Losartan-M5 in hepatocytes, encoded by Cyp3a16.
- Proton [endoplasmic_reticulum] + Losartan [endoplasmic_reticulum] + Nicotinamide Adenine Dinucleotide Phosphate - Reduced [endoplasmic_reticulum] + Oxygen [endoplasmic_reticulum] + 3.34191 prot_Q9EQW4 [cytoplasm] → Water [endoplasmic_reticulum] + Losartan-M5 [endoplasmic_reticulum] + Nicotinamide Adenine Dinucleotide Phosphate [endoplasmic_reticulum]. Oxidation of losartan to Losartan-M5 in hepatocytes, encoded by Cyp3a44.
- Proton [endoplasmic_reticulum] + Losartan [endoplasmic_reticulum] + Nicotinamide Adenine Dinucleotide Phosphate - Reduced [endoplasmic_reticulum] + Oxygen [endoplasmic_reticulum] + 0.304686 prot_Q3UEN8 [cytoplasm] → Water [endoplasmic_reticulum] + Losartan-M5 [endoplasmic_reticulum] + Nicotinamide Adenine Dinucleotide Phosphate [endoplasmic_reticulum]. Oxidation of losartan to Losartan-M5 in hepatocytes, encoded by Cyp3a11.
- Proton [endoplasmic_reticulum] + Losartan [endoplasmic_reticulum] + Nicotinamide Adenine Dinucleotide Phosphate - Reduced [endoplasmic_reticulum] + Oxygen [endoplasmic_reticulum] + 0.228801 prot_A0A0G2JE14 [cytoplasm] → Water [endoplasmic_reticulum] + Losartan-M5 [endoplasmic_reticulum] + Nicotinamide Adenine Dinucleotide Phosphate [endoplasmic_reticulum]. Oxidation of losartan to Losartan-M5 in hepatocytes, encoded by Cyp3a59.
- Proton [endoplasmic_reticulum] + Losartan [endoplasmic_reticulum] + Nicotinamide Adenine Dinucleotide Phosphate - Reduced [endoplasmic_reticulum] + Oxygen [endoplasmic_reticulum] + 1.23229 prot_D3YYZ0 [cytoplasm] → Water [endoplasmic_reticulum] + Losartan-M5 [endoplasmic_reticulum] + Nicotinamide Adenine Dinucleotide Phosphate [endoplasmic_reticulum]. Oxidation of losartan to Losartan-M5 in hepatocytes, encoded by Cyp3a57.
- Losartan [endoplasmic_reticulum] + 0.0116487 prot_Q63886 [cytoplasm] + Uridine-5'-Diphosphate-Glucuronate [endoplasmic_reticulum] → Losartan-N2-glucuronide / Losartan-M7 [endoplasmic_reticulum] + Uridine Diphosphate [endoplasmic_reticulum]. Glucuronidation of losartan to losartan-M7/Losartan-N2-glucuronide in hepatocytes, encoded by Ugt1a1.
- Losartan-N2-glucuronide / Losartan-M7 [endoplasmic_reticulum] → Losartan-N2-glucuronide / Losartan-M7 [cytoplasm]. LSTNM7itr, no gene assigned.
- Losartan-N2-glucuronide / Losartan-M7 [cytoplasm] → Losartan-N2-glucuronide / Losartan-M7 [extracellular]. Uptake of Losartan-N2-glucuronide / Losartan-M7 into hepatocytes via diffusion (reversible), no gene assigned.
- Losartan-N2-glucuronide / Losartan-M7 [extracellular] → Losartan-N2-glucuronide / Losartan-M7 [cytoplasm]. Uptake of Losartan-N2-glucuronide / Losartan-M7 into hepatocytes via diffusion, no gene assigned.
- Losartan-N2-glucuronide / Losartan-M7 [cytoplasm] → Losartan-N2-glucuronide / Losartan-M7 [endoplasmic_reticulum]. LSTNM7itr (reversible), no gene assigned.
- Losartan [endoplasmic_reticulum] + 0.0116948 prot_P70691 [cytoplasm] + Uridine-5'-Diphosphate-Glucuronate [endoplasmic_reticulum] → Losartan-N2-glucuronide / Losartan-M7 [endoplasmic_reticulum] + Uridine Diphosphate [endoplasmic_reticulum]. Glucuronidation of losartan to losartan-M7/Losartan-N2-glucuronide in hepatocytes, encoded by Ugt1a2.
- Losartan [endoplasmic_reticulum] + 0.0116537 prot_B2RT14 [cytoplasm] + Uridine-5'-Diphosphate-Glucuronate [endoplasmic_reticulum] → Losartan-N2-glucuronide / Losartan-M7 [endoplasmic_reticulum] + Uridine Diphosphate [endoplasmic_reticulum]. Glucuronidation of losartan to losartan-M7/Losartan-N2-glucuronide in hepatocytes, encoded by Ugt1a5.
- Losartan [endoplasmic_reticulum] + 0.0117232 prot_Q6XL46 [cytoplasm] + Uridine-5'-Diphosphate-Glucuronate [endoplasmic_reticulum] → Losartan-N2-glucuronide / Losartan-M7 [endoplasmic_reticulum] + Uridine Diphosphate [endoplasmic_reticulum]. Glucuronidation of losartan to losartan-M7/Losartan-N2-glucuronide in hepatocytes, encoded by Ugt1a9.
- Losartan [endoplasmic_reticulum] + 0.00440014 prot_D3Z7G0 [cytoplasm] + Uridine-5'-Diphosphate-Glucuronate [endoplasmic_reticulum] → Losartan-N2-glucuronide / Losartan-M7 [endoplasmic_reticulum] + Uridine Diphosphate [endoplasmic_reticulum]. Glucuronidation of losartan to losartan-M7/Losartan-N2-glucuronide in hepatocytes, encoded by Ugt1a10.
- Losartan [endoplasmic_reticulum] + 0.0117464 prot_Q3UEI8 [cytoplasm] + Uridine-5'-Diphosphate-Glucuronate [endoplasmic_reticulum] → Losartan-N2-glucuronide / Losartan-M7 [endoplasmic_reticulum] + Uridine Diphosphate [endoplasmic_reticulum]. Glucuronidation of losartan to losartan-M7/Losartan-N2-glucuronide in hepatocytes, encoded by Ugt2b35.
- Losartan [endoplasmic_reticulum] + 0.0113713 prot_B7ZP03 [cytoplasm] + Uridine-5'-Diphosphate-Glucuronate [endoplasmic_reticulum] → Losartan-N2-glucuronide / Losartan-M7 [endoplasmic_reticulum] + Uridine Diphosphate [endoplasmic_reticulum]. Glucuronidation of losartan to losartan-M7/Losartan-N2-glucuronide in hepatocytes, encoded by Ugt2b36.
- Losartan [endoplasmic_reticulum] + 0.01167 prot_Q8R084 [cytoplasm] + Uridine-5'-Diphosphate-Glucuronate [endoplasmic_reticulum] → Losartan-N2-glucuronide / Losartan-M7 [endoplasmic_reticulum] + Uridine Diphosphate [endoplasmic_reticulum]. Glucuronidation of losartan to losartan-M7/Losartan-N2-glucuronide in hepatocytes, encoded by Ugt2b1.
- Losartan [cytoplasm] → Losartan [extracellular]. Uptake of losartan via diffusion into enterocytes (reversible), no gene assigned.
- Adenosine Triphosphate [cytoplasm] + Water [cytoplasm] + Losartan [cytoplasm] + 385.082 prot_A0A0G2JF49 [cytoplasm] → Adenosine Diphosphate [cytoplasm] + Proton [cytoplasm] + Losartan [extracellular] + Orthophosphate [cytoplasm]. Efflux of losartan by P-gp from the enterocytes into lumen, encoded by Abcb1b.
- Water + 1.55739 prot_Q99JS7 + simvastatin lactone form → Proton + simvastatin dihydroxy acid form in the cytoplasm. Conversion of simvastatin pro-drug to active form, encoded by Pon3.
- Adenosine Triphosphate [cytoplasm] + Water [cytoplasm] + 0.674626 prot_A0A0G2JF49 [cytoplasm] + simvastatin dihydroxy acid form [cytoplasm] → Adenosine Diphosphate [cytoplasm] + Proton [cytoplasm] + Orthophosphate [cytoplasm] + simvastatin dihydroxy acid form [extracellular]. Efflux of simvastatin dihydroxy acid form into bile, encoded by Abcb1b.
- simvastatin dihydroxy acid form [extracellular] → simvastatin dihydroxy acid form [cytoplasm]. Efflux of simvastatin dihydroxy acid form into hepatic vein (reversible), no gene assigned.
- simvastatin dihydroxy acid form [cytoplasm] → simvastatin dihydroxy acid form [endoplasmic_reticulum]. SMVACIDitr, no gene assigned.
- simvastatin dihydroxy acid form [endoplasmic_reticulum] → simvastatin dihydroxy acid form [cytoplasm]. SMVACIDitr (reversible), no gene assigned.
- simvastatin dihydroxy acid form [cytoplasm] → simvastatin dihydroxy acid form [extracellular]. Efflux of simvastatin dihydroxy acid form into hepatic vein, no gene assigned.
- Adenosine Triphosphate + 0.915963 prot_standard + simvastatin dihydroxy acid form → Adenosine Monophosphate + Diphosphate + simvastatin lactone form in the cytoplasm. Conversion of open acid form to lactone form of simvastatin, no gene assigned.
- simvastatin lactone form [cytoplasm] → simvastatin lactone form [endoplasmic_reticulum]. SMVitr, no gene assigned.
- Proton [endoplasmic_reticulum] + Nicotinamide Adenine Dinucleotide Phosphate - Reduced [endoplasmic_reticulum] + Oxygen [endoplasmic_reticulum] + 0.13059 prot_D3Z707 [cytoplasm] + simvastatin lactone form [endoplasmic_reticulum] → 3',5'-dihydrodiol-simvastatin-lactone form [endoplasmic_reticulum] + Nicotinamide Adenine Dinucleotide Phosphate [endoplasmic_reticulum]. Formation of 3,5-dihydrodoil simvastatin, encoded by Cyp3a25.
- 3',5'-dihydrodiol-simvastatin-lactone form [endoplasmic_reticulum] → 3',5'-dihydrodiol-simvastatin-lactone form [cytoplasm]. 35DSMVitr, no gene assigned.
- 3',5'-dihydrodiol-simvastatin-lactone form [cytoplasm] → 3',5'-dihydrodiol-simvastatin-lactone form [endoplasmic_reticulum]. 35DSMVitr (reversible), no gene assigned.
- 3',5'-dihydrodiol-simvastatin-lactone form [cytoplasm] + Adenosine Triphosphate [cytoplasm] + Water [cytoplasm] → 3',5'-dihydrodiol-simvastatin-lactone form [extracellular] + Adenosine Diphosphate [cytoplasm] + Proton [cytoplasm] + Orthophosphate [cytoplasm]. Efflux of 3,5-dihydrodiol-simvastatin-lactone form into bile, no gene assigned.

Subsystem: Drug metabolism